A KEGG organism pathway
Organism: Staphylococcus shinii (Prokaryotes > Bacteria > Bacilli > Staphylococcus)
The steps and any description are KEGG's general ones. This genome's genes are matched to them by orthology.
Only part of this genome's gene assignments is listed here.

[Reaction sequence 1]
(1) GTP => 2,5-Diamino-6-(5-phospho-D-ribosylamino)pyrimidin-4(3H)-one. GTP + 4 H2O <=> Formate + 2,5-Diamino-6-(5-phospho-D-ribosylamino)pyrimidin-4(3H)-one + 2 Orthophosphate (R00425, EC 3.5.4.25). Catalysed by 3,4-dihydroxy 2-butanone 4-phosphate synthase / GTP cyclohydrolase II: ribA (JMB28_05910).
(2) 2,5-Diamino-6-(5-phospho-D-ribosylamino)pyrimidin-4(3H)-one => 5-Amino-6-(5'-phosphoribosylamino)uracil. 2,5-Diamino-6-(5-phospho-D-ribosylamino)pyrimidin-4(3H)-one + H2O <=> 5-Amino-6-(5'-phosphoribosylamino)uracil + Ammonia (R03459, EC 3.5.4.26). Catalysed by diaminohydroxyphosphoribosylaminopyrimidine deaminase / 5-amino-6-(5-phosphoribosylamino)uracil reductase: ribD (JMB28_05900).
(3) 5-Amino-6-(5'-phosphoribosylamino)uracil => 5-Amino-6-(5'-phospho-D-ribitylamino)uracil. 5-Amino-6-(5'-phospho-D-ribitylamino)uracil + NADP+ <=> 5-Amino-6-(5'-phosphoribosylamino)uracil + NADPH + H+ (R03458, EC 1.1.1.193). Catalysed by diaminohydroxyphosphoribosylaminopyrimidine deaminase / 5-amino-6-(5-phosphoribosylamino)uracil reductase: ribD.
(4) 5-Amino-6-(5'-phospho-D-ribitylamino)uracil => 5-Amino-6-(1-D-ribitylamino)uracil. 5-Amino-6-(5'-phospho-D-ribitylamino)uracil + H2O <=> 5-Amino-6-(1-D-ribitylamino)uracil + Orthophosphate (R07280, EC 3.1.3.104). Catalysed by 5-amino-6-(5-phospho-D-ribitylamino)uracil phosphatase: JMB28_09780.
(5) New starting compound: D-Ribulose 5-phosphate => L-3,4-Dihydroxybutan-2-one 4-phosphate. D-Ribulose 5-phosphate <=> L-3,4-Dihydroxybutan-2-one 4-phosphate + Formate (R07281, EC 4.1.99.12). Catalysed by 3,4-dihydroxy 2-butanone 4-phosphate synthase / GTP cyclohydrolase II: ribA.
(6) 5-Amino-6-(1-D-ribitylamino)uracil + L-3,4-Dihydroxybutan-2-one 4-phosphate => 6,7-Dimethyl-8-(D-ribityl)lumazine. 5-Amino-6-(1-D-ribitylamino)uracil + L-3,4-Dihydroxybutan-2-one 4-phosphate <=> 6,7-Dimethyl-8-(D-ribityl)lumazine + 2 H2O + Orthophosphate (R04457, EC 2.5.1.78). Catalysed by 6,7-dimethyl-8-ribityllumazine synthase: JMB28_05915.
(7) 6,7-Dimethyl-8-(D-ribityl)lumazine => Riboflavin. 2 6,7-Dimethyl-8-(D-ribityl)lumazine <=> Riboflavin + 5-Amino-6-(1-D-ribitylamino)uracil (R00066, EC 2.5.1.9). Catalysed by riboflavin synthase: ribE (JMB28_05905).
(8) Riboflavin => FMN. ATP + Riboflavin <=> ADP + FMN (R00549, EC 2.7.1.26). Catalysed by riboflavin kinase / FMN adenylyltransferase: ribF (JMB28_08365).
(9) FMN => FAD. ATP + FMN <=> Diphosphate + FAD (R00161, EC 2.7.7.2). Catalysed by riboflavin kinase / FMN adenylyltransferase: ribF.

[Reaction sequence 2]
(1) Chorismate <=> Isochorismate (R01717, EC 5.4.4.2). Catalysed by menaquinone-specific isochorismate synthase: JMB28_09470.
(2) Isochorismate => 2-Succinyl-5-enolpyruvyl-6-hydroxy-3-cyclohexene-1-carboxylate. Isochorismate + 2-Oxoglutarate <=> 2-Succinyl-5-enolpyruvyl-6-hydroxy-3-cyclohexene-1-carboxylate + CO2 (R08165, EC 2.2.1.9). Catalysed by 2-succinyl-5-enolpyruvyl-6-hydroxy-3-cyclohexene-1-carboxylate synthase: menD (JMB28_09465).
(3) 2-Succinyl-5-enolpyruvyl-6-hydroxy-3-cyclohexene-1-carboxylate => (1R,6R)-6-Hydroxy-2-succinylcyclohexa-2,4-diene-1-carboxylate. 2-Succinyl-5-enolpyruvyl-6-hydroxy-3-cyclohexene-1-carboxylate <=> (1R,6R)-6-Hydroxy-2-succinylcyclohexa-2,4-diene-1-carboxylate + Pyruvate (R08166, EC 4.2.99.20). Catalysed by 2-succinyl-6-hydroxy-2,4-cyclohexadiene-1-carboxylate synthase: menH (JMB28_09460).
(4) (1R,6R)-6-Hydroxy-2-succinylcyclohexa-2,4-diene-1-carboxylate => 2-Succinylbenzoate. 2-Succinylbenzoate + H2O <=> (1R,6R)-6-Hydroxy-2-succinylcyclohexa-2,4-diene-1-carboxylate (R04031, EC 4.2.1.113). Catalysed by o-succinylbenzoate synthase: menC (JMB28_05800).
(5) 2-Succinylbenzoate => 2-Succinylbenzoyl-CoA. ATP + 2-Succinylbenzoate + CoA <=> AMP + Diphosphate + 2-Succinylbenzoyl-CoA (R04030, EC 6.2.1.26). Catalysed by o-succinylbenzoate---CoA ligase: menE (JMB28_05795).
(6) 2-Succinylbenzoyl-CoA => 1,4-Dihydroxy-2-naphthoyl-CoA. 2-Succinylbenzoyl-CoA <=> 1,4-Dihydroxy-2-naphthoyl-CoA + H2O (R07263, EC 4.1.3.36). Catalysed by naphthoate synthase: menB (JMB28_09455).
(7) 1,4-Dihydroxy-2-naphthoyl-CoA => 1,4-Dihydroxy-2-naphthoate. 1,4-Dihydroxy-2-naphthoyl-CoA + H2O <=> 1,4-Dihydroxy-2-naphthoate + CoA (R07262, EC 3.1.2.28). Catalysed by 1,4-dihydroxy-2-naphthoyl-CoA hydrolase: JMB28_09930.
(8) 1,4-Dihydroxy-2-naphthoate + all-trans-Polyprenyl diphosphate => Demethylmenaquinol. all-trans-Polyprenyl diphosphate + 1,4-Dihydroxy-2-naphthoate <=> Demethylmenaquinol + Diphosphate + CO2 (R10757, EC 2.5.1.74). Catalysed by 1,4-dihydroxy-2-naphthoate polyprenyltransferase: JMB28_09475.
(9) Demethylmenaquinol => Menaquinol. Demethylmenaquinol + S-Adenosyl-L-methionine <=> Menaquinol + S-Adenosyl-L-homocysteine (R09736, EC 2.1.1.163). Catalysed by demethylmenaquinone methyltransferase / 2-methoxy-6-polyprenyl-1,4-benzoquinol methylase: JMB28_07295.

[Reaction sequence 3]
(1) L-Glutamyl-tRNA(Glu) => (S)-4-Amino-5-oxopentanoate. L-Glutamyl-tRNA(Glu) + NADPH + H+ <=> (S)-4-Amino-5-oxopentanoate + tRNA(Glu) + NADP+ (R04109, EC 1.2.1.70). Catalysed by glutamyl-tRNA reductase: JMB28_06380.
(2) (S)-4-Amino-5-oxopentanoate => 5-Aminolevulinate. 5-Aminolevulinate <=> (S)-4-Amino-5-oxopentanoate (R02272, EC 5.4.3.8). Catalysed by glutamate-1-semialdehyde 2,1-aminomutase: JMB28_05345, hemL (JMB28_06405).
(3) 5-Aminolevulinate => Porphobilinogen. 2 5-Aminolevulinate <=> Porphobilinogen + 2 H2O (R00036, EC 4.2.1.24). Catalysed by porphobilinogen synthase: hemB (JMB28_06400).
(4) Porphobilinogen => Hydroxymethylbilane. 4 Porphobilinogen + H2O <=> Hydroxymethylbilane + 4 Ammonia (R00084, EC 2.5.1.61). Catalysed by hydroxymethylbilane synthase: hemC (JMB28_06390).
(5) Hydroxymethylbilane => Uroporphyrinogen III. Hydroxymethylbilane <=> Uroporphyrinogen III + H2O (R03165, EC 4.2.1.75). Catalysed by uroporphyrinogen-III synthase: JMB28_06395.
(6) Uroporphyrinogen III => Coproporphyrinogen III. Uroporphyrinogen III <=> Coproporphyrinogen III + 4 CO2 (R03197, EC 4.1.1.37). Catalysed by uroporphyrinogen decarboxylase: hemE (JMB28_05700).
(7) Coproporphyrinogen III => Coproporphyrin III. Coproporphyrinogen III + 3 Oxygen <=> Coproporphyrin III + 3 Hydrogen peroxide (R04178, EC 1.3.3.15). Catalysed by protoporphyrinogen/coproporphyrinogen III oxidase: JMB28_05710.
(8) Coproporphyrin III => Fe-coproporphyrin III. Fe-coproporphyrin III + 2 H+ <=> Coproporphyrin III + Fe2+ (R11329, EC 4.99.1.9). Catalysed by protoporphyrin/coproporphyrin ferrochelatase: hemH (JMB28_05705).
(9) Fe-coproporphyrin III => Heme. Fe-coproporphyrin III + 2 Hydrogen peroxide <=> Heme + 2 CO2 + 4 H2O (R11522, EC 1.3.98.5). Catalysed by hydrogen peroxide-dependent heme synthase: JMB28_11470.

[Reaction sequence 4]
(1) L-Glutamyl-tRNA(Glu) => (S)-4-Amino-5-oxopentanoate. Reaction R04109 (JMB28_06380), as in step 1 of reaction sequence 3.
(2) (S)-4-Amino-5-oxopentanoate => 5-Aminolevulinate. Reaction R02272 (JMB28_05345, hemL), as in step 2 of reaction sequence 3.
(3) 5-Aminolevulinate => Porphobilinogen. Reaction R00036 (hemB), as in step 3 of reaction sequence 3.
(4) Porphobilinogen => Hydroxymethylbilane. Reaction R00084 (hemC), as in step 4 of reaction sequence 3.
(5) Hydroxymethylbilane => Uroporphyrinogen III. Reaction R03165 (JMB28_06395), as in step 5 of reaction sequence 3.
(6) Uroporphyrinogen III => Precorrin 2. 2 S-Adenosyl-L-methionine + Uroporphyrinogen III <=> 2 S-Adenosyl-L-homocysteine + Precorrin 2 (R03194, EC 2.1.1.107). Catalysed by uroporphyrin-III C-methyltransferase: cobA (JMB28_03155), cobA (JMB28_13350).
(7) Precorrin 2 => Sirohydrochlorin. Precorrin 2 + NAD+ <=> Sirohydrochlorin + NADH + H+ (R03947, EC 1.3.1.76). Catalysed by precorrin-2 dehydrogenase: JMB28_13340.
(8) Sirohydrochlorin => Siroheme. Siroheme + 2 H+ <=> Fe2+ + Sirohydrochlorin (R02864, EC 4.99.1.4). Catalysed by sirohydrochlorin ferrochelatase: JMB28_13345.

[Reaction sequence 5 (genes listed for only part of it)]
(1) GTP => Formamidopyrimidine nucleoside triphosphate. GTP + H2O <=> Formamidopyrimidine nucleoside triphosphate (R00428, EC 3.5.4.16). Catalysed by GTP cyclohydrolase IB: JMB28_11625.
(2) Formamidopyrimidine nucleoside triphosphate => 2,5-Diaminopyrimidine nucleoside triphosphate. Formamidopyrimidine nucleoside triphosphate + H2O <=> 2,5-Diaminopyrimidine nucleoside triphosphate + Formate (R05046, EC 3.5.4.16). Catalysed by GTP cyclohydrolase IB: JMB28_11625.
(3) 2,5-Diaminopyrimidine nucleoside triphosphate <=> 2,5-Diamino-6-(5'-triphosphoryl-3',4'-trihydroxy-2'-oxopentyl)-amino-4-oxopyrimidine (R05048, EC 3.5.4.16). Catalysed by GTP cyclohydrolase IB: JMB28_11625.
(4) 2,5-Diamino-6-(5'-triphosphoryl-3',4'-trihydroxy-2'-oxopentyl)-amino-4-oxopyrimidine => 7,8-Dihydroneopterin 3'-triphosphate. 7,8-Dihydroneopterin 3'-triphosphate + H2O <=> 2,5-Diamino-6-(5'-triphosphoryl-3',4'-trihydroxy-2'-oxopentyl)-amino-4-oxopyrimidine (R04639, EC 3.5.4.16). Catalysed by GTP cyclohydrolase IB: JMB28_11625.
(5) 7,8-Dihydroneopterin 3'-triphosphate => Dihydroneopterin phosphate. Reaction R04638.
(6) Dihydroneopterin phosphate => 7,8-Dihydroneopterin. Reaction R04621.
* Alternative to steps 5-6: 7,8-Dihydroneopterin 3'-triphosphate => 7,8-Dihydroneopterin. 7,8-Dihydroneopterin 3'-triphosphate + 3 H2O <=> 7,8-Dihydroneopterin + 3 Orthophosphate (R04620, EC 3.1.3.1). Catalysed by alkaline phosphatase: JMB28_03630.
(7) 7,8-Dihydroneopterin => 6-(Hydroxymethyl)-7,8-dihydropterin. 7,8-Dihydroneopterin <=> Glycolaldehyde + 6-(Hydroxymethyl)-7,8-dihydropterin (R03504, EC 4.1.2.25). Catalysed by 7,8-dihydroneopterin aldolase/epimerase/oxygenase: folB (JMB28_12265).
(8) 6-(Hydroxymethyl)-7,8-dihydropterin => 6-Hydroxymethyl-7,8-dihydropterin diphosphate. ATP + 6-(Hydroxymethyl)-7,8-dihydropterin <=> AMP + 6-Hydroxymethyl-7,8-dihydropterin diphosphate (R03503, EC 2.7.6.3). Catalysed by 2-amino-4-hydroxy-6-hydroxymethyldihydropteridine diphosphokinase: folK (JMB28_12260).
(9) From the product of step 7: 6-(Hydroxymethyl)-7,8-dihydropterin => Dihydropteroate. 6-(Hydroxymethyl)-7,8-dihydropterin + 4-Aminobenzoate <=> Dihydropteroate + H2O (R03066, EC 2.5.1.15). Catalysed by dihydropteroate synthase: folP (JMB28_12270).
(10) From the product of step 8: 6-Hydroxymethyl-7,8-dihydropterin diphosphate => Dihydropteroate. 6-Hydroxymethyl-7,8-dihydropterin diphosphate + 4-Aminobenzoate <=> Diphosphate + Dihydropteroate (R03067, EC 2.5.1.15). Catalysed by dihydropteroate synthase: folP.
(11) Dihydropteroate => Dihydrofolate. ATP + Dihydropteroate + L-Glutamate <=> ADP + Orthophosphate + Dihydrofolate (R02237, EC 6.3.2.12, 6.3.2.17). Catalysed by dihydrofolate synthase / folylpolyglutamate synthase: JMB28_06425.
(12) Dihydrofolate <=> Tetrahydrofolate. Tetrahydrofolate + NAD+ <=> Dihydrofolate + NADH + H+ (R00936, EC 1.5.1.3). Catalysed by dihydrofolate reductase: JMB28_07485. Alternatively: Tetrahydrofolate + NADP+ <=> Dihydrofolate + NADPH + H+ (R00939, EC 1.5.1.3). Catalysed by dihydrofolate reductase: JMB28_07485.

[Reaction sequence 6]
(1) UMP <=> UDP. ATP + UMP <=> ADP + UDP (R00158, EC 2.7.4.22). Catalysed by uridylate kinase: JMB28_08445.
(2) UDP <=> UTP. ATP + UDP <=> ADP + UTP (R00156, EC 2.7.4.6). Catalysed by nucleoside-diphosphate kinase: ndk (JMB28_07305).
(3) UTP => CTP. ATP + UTP + Ammonia <=> ADP + Orthophosphate + CTP (R00571, EC 6.3.4.2). Catalysed by CTP synthase: JMB28_04505. Alternatively: ATP + UTP + L-Glutamine + H2O <=> ADP + Orthophosphate + CTP + L-Glutamate (R00573, EC 6.3.4.2). Catalysed by CTP synthase: JMB28_04505.
(4) CTP <=> CDP. ATP + CDP <=> ADP + CTP (R00570, EC 2.7.4.6). Catalysed by nucleoside-diphosphate kinase: ndk.

[Reaction sequence 7]
(1) L-Valine <=> 3-Methyl-2-oxobutanoic acid. L-Valine + 2-Oxoglutarate <=> 3-Methyl-2-oxobutanoic acid + L-Glutamate (R01214, EC 2.6.1.42). Catalysed by branched-chain amino acid aminotransferase: JMB28_11685.
(2) 3-Methyl-2-oxobutanoic acid => 2-Dehydropantoate. 5,10-Methylenetetrahydrofolate + 3-Methyl-2-oxobutanoic acid + H2O <=> Tetrahydrofolate + 2-Dehydropantoate (R01226, EC 2.1.2.11). Catalysed by 3-methyl-2-oxobutanoate hydroxymethyltransferase: panB (JMB28_01370).
(3) 2-Dehydropantoate => (R)-Pantoate. (R)-Pantoate + NADP+ <=> 2-Dehydropantoate + NADPH + H+ (R02472, EC 1.1.1.169). Catalysed by 2-dehydropantoate 2-reductase: JMB28_01365, panE (JMB28_01875).
(4) New starting compound: L-Aspartate => beta-Alanine. L-Aspartate <=> beta-Alanine + CO2 (R00489, EC 4.1.1.11). Catalysed by aspartate 1-decarboxylase: JMB28_05515.
(5) (R)-Pantoate + beta-Alanine => Pantothenate. ATP + (R)-Pantoate + beta-Alanine <=> AMP + Diphosphate + Pantothenate (R02473, EC 6.3.2.1). Catalysed by pantoate--beta-alanine ligase: JMB28_01375.

[Reaction sequence 8]
(1) Pantothenate => D-4'-Phosphopantothenate. ATP + Pantothenate <=> ADP + D-4'-Phosphopantothenate (R03018, EC 2.7.1.33). Catalysed by type II pantothenate kinase: coaW (JMB28_04490).
(2) D-4'-Phosphopantothenate => (R)-4'-Phosphopantothenoyl-L-cysteine. CTP + D-4'-Phosphopantothenate + L-Cysteine <=> CMP + Diphosphate + (R)-4'-Phosphopantothenoyl-L-cysteine (R04231, EC 6.3.2.5). Catalysed by phosphopantothenoylcysteine decarboxylase / phosphopantothenate---cysteine ligase: coaBC (JMB28_08705).
(3) (R)-4'-Phosphopantothenoyl-L-cysteine => Pantetheine 4'-phosphate. (R)-4'-Phosphopantothenoyl-L-cysteine <=> Pantetheine 4'-phosphate + CO2 (R03269, EC 4.1.1.36). Catalysed by phosphopantothenoylcysteine decarboxylase / phosphopantothenate---cysteine ligase: coaBC.
(4) Pantetheine 4'-phosphate => Dephospho-CoA. ATP + Pantetheine 4'-phosphate <=> Diphosphate + Dephospho-CoA (R03035, EC 2.7.7.3). Catalysed by pantetheine-phosphate adenylyltransferase: coaD (JMB28_09045).
(5) Dephospho-CoA => CoA. ATP + Dephospho-CoA <=> ADP + CoA (R00130, EC 2.7.1.24). Catalysed by dephospho-CoA kinase: JMB28_06305.

[Reaction sequence 9]
(1) GTP => (8S)-3',8-Cyclo-7,8-dihydroguanosine 5'-triphosphate. GTP + S-Adenosyl-L-methionine + Reduced acceptor <=> (8S)-3',8-Cyclo-7,8-dihydroguanosine 5'-triphosphate + 5'-Deoxyadenosine + L-Methionine + Acceptor (R09394, EC 4.1.99.22). Catalysed by GTP 3',8-cyclase: moaA (JMB28_03890).
(2) (8S)-3',8-Cyclo-7,8-dihydroguanosine 5'-triphosphate => Precursor Z. (8S)-3',8-Cyclo-7,8-dihydroguanosine 5'-triphosphate + H2O <=> Precursor Z + Diphosphate (R11372, EC 4.6.1.17). Catalysed by cyclic pyranopterin monophosphate synthase: moaC (JMB28_03860).
(3) Precursor Z => Molybdopterin. Precursor Z + 2 Thiocarboxy-[sulfur-carrier protein] <=> Molybdopterin + 2 Sulfur-carrier protein (R09395, EC 2.8.1.12). Catalysed by molybdopterin synthase catalytic subunit: JMB28_03875.
(4) Molybdopterin => Adenylated molybdopterin. ATP + Molybdopterin <=> Diphosphate + Adenylated molybdopterin (R09726, EC 2.7.7.75). Catalysed by molybdopterin adenylyltransferase: JMB28_03855.
(5) Adenylated molybdopterin => Molybdoenzyme molybdenum cofactor. Adenylated molybdopterin + Molybdate <=> Molybdoenzyme molybdenum cofactor + AMP + H2O (R09735, EC 2.10.1.1). Catalysed by molybdopterin molybdotransferase: JMB28_03865.

[Reaction sequence 10]
(1) IMP => N6-(1,2-Dicarboxyethyl)-AMP. GTP + IMP + L-Aspartate <=> GDP + Orthophosphate + N6-(1,2-Dicarboxyethyl)-AMP (R01135, EC 6.3.4.4). Catalysed by adenylosuccinate synthase: JMB28_00085.
(2) N6-(1,2-Dicarboxyethyl)-AMP => AMP. N6-(1,2-Dicarboxyethyl)-AMP <=> Fumarate + AMP (R01083, EC 4.3.2.2). Catalysed by adenylosuccinate lyase: purB (JMB28_05125).
(3) AMP => ADP. ATP + AMP <=> 2 ADP (R00127, EC 2.7.4.3). Catalysed by adenylate kinase: JMB28_04080.
(4) ADP => ATP. ATP + NDP <=> ADP + Nucleoside triphosphate (R00331, EC 2.7.4.6). Catalysed by nucleoside-diphosphate kinase: ndk.

[Reaction sequence 11]
(1) Tetrahydrofolate => 5,10-Methylenetetrahydrofolate. 5,10-Methylenetetrahydrofolate + Glycine + H2O <=> Tetrahydrofolate + L-Serine (R00945, EC 2.1.2.1). Catalysed by glycine hydroxymethyltransferase: JMB28_04570.
(2) 5,10-Methylenetetrahydrofolate <=> 5,10-Methenyltetrahydrofolate. 5,10-Methylenetetrahydrofolate + NADP+ <=> 5,10-Methenyltetrahydrofolate + NADPH (R01220, EC 1.5.1.5). Catalysed by methylenetetrahydrofolate dehydrogenase (NADP+) / methenyltetrahydrofolate cyclohydrolase: folD (JMB28_09365).
(3) 5,10-Methenyltetrahydrofolate <=> 10-Formyltetrahydrofolate. 5,10-Methenyltetrahydrofolate + H2O <=> 10-Formyltetrahydrofolate + H+ (R01655, EC 3.5.4.9). Catalysed by methylenetetrahydrofolate dehydrogenase (NADP+) / methenyltetrahydrofolate cyclohydrolase: folD.
(4) 10-Formyltetrahydrofolate => Tetrahydrofolate. Tetrahydrofolate + Formate + ATP <=> ADP + Orthophosphate + 10-Formyltetrahydrofolate (R00943, EC 6.3.4.3). Catalysed by formate--tetrahydrofolate ligase: JMB28_06080.

[Reaction sequence 12]
(1) Octanoyl-[acp] => [Glycine cleavage system H]-N6-octanoyl-L-lysine. Octanoyl-[acp] + Glycine cleavage system H <=> [Glycine cleavage system H]-N6-octanoyl-L-lysine + Acyl-carrier protein (R12428, EC 2.3.1.181). Catalysed by lipoyl(octanoyl) transferase: JMB28_07020.
(2) [Glycine cleavage system H]-N6-octanoyl-L-lysine => Dihydrolipoylprotein. [Glycine cleavage system H]-N6-octanoyl-L-lysine + [Fe-S] cluster scaffold protein carrying a [4Fe-4S]2+ cluster + 2 S-Adenosyl-L-methionine + 2 Reduced [2Fe-2S] ferredoxin + 8 H+ <=> Dihydrolipoylprotein + [Fe-S] cluster scaffold protein + 2 Hydrogen sulfide + 4 Fe2+ + 2 L-Methionine + 2 5'-Deoxyadenosine + 2 Oxidized [2Fe-2S] ferredoxin (R12424, EC 2.8.1.8). Catalysed by lipoyl synthase: lipA (JMB28_10025).
(3) Dihydrolipoylprotein => Enzyme N6-(dihydrolipoyl)lysine. Dihydrolipoylprotein + Lipoyl-carrier protein E2 <=> Glycine cleavage system H + Enzyme N6-(dihydrolipoyl)lysine (R12432, EC 2.3.1.204). Catalysed by lipoyl-[GcvH]:protein N-lipoyltransferase: JMB28_11460.

[Reaction sequence 13 (genes listed for only part of it)]
(1) L-Glutamate => L-Glutamyl-tRNA(Glu). tRNA(Glu) + L-Glutamate + ATP <=> L-Glutamyl-tRNA(Glu) + Diphosphate + AMP (R05578, EC 6.1.1.24). Catalysed by nondiscriminating glutamyl-tRNA synthetase: JMB28_12120.
(2) L-Glutamyl-tRNA(Glu) => (S)-4-Amino-5-oxopentanoate. Reaction R04109 (JMB28_06380), as in step 1 of reaction sequence 3.
(3) (S)-4-Amino-5-oxopentanoate => 5-Aminolevulinate. Reaction R02272 (JMB28_05345, hemL), as in step 2 of reaction sequence 3.
(4) 5-Aminolevulinate => Porphobilinogen. Reaction R00036 (hemB), as in step 3 of reaction sequence 3.
(5) Porphobilinogen => Hydroxymethylbilane. Reaction R00084 (hemC), as in step 4 of reaction sequence 3.
(6) Hydroxymethylbilane => Uroporphyrinogen III. Reaction R03165 (JMB28_06395), as in step 5 of reaction sequence 3.
(7) Uroporphyrinogen III => Coproporphyrinogen III. Reaction R03197 (hemE), as in step 6 of reaction sequence 3.
(8) Coproporphyrinogen III => Protoporphyrinogen IX. Reaction R03220 or R06895.
(9) Protoporphyrinogen IX => Protoporphyrin. Protoporphyrinogen IX + 3 Oxygen <=> Protoporphyrin + 3 Hydrogen peroxide (R03222, EC 1.3.3.4). Catalysed by protoporphyrinogen/coproporphyrinogen III oxidase: JMB28_05710.
(10) Protoporphyrin => Heme. Protoporphyrin + Fe2+ <=> Heme + 2 H+ (R00310, EC 4.98.1.1). Catalysed by protoporphyrin/coproporphyrin ferrochelatase: hemH.

[Reaction sequence 14 (genes listed for only part of it)]
(1) Malonyl-[acyl-carrier protein] => Malonyl-[acp] methyl ester. Reaction R09543.
(2) Malonyl-[acp] methyl ester => 3-Ketoglutaryl-[acp] methyl ester. Malonyl-[acp] methyl ester + Malonyl-[acyl-carrier protein] <=> 3-Ketoglutaryl-[acp] methyl ester + CO2 + Acyl-carrier protein (R10115, EC 2.3.1.179). Catalysed by 3-oxoacyl-[acyl-carrier-protein] synthase II: fabF (JMB28_09740), fabF (JMB28_14260).
(3) 3-Ketoglutaryl-[acp] methyl ester => 3-Hydroxyglutaryl-[acp] methyl ester. 3-Ketoglutaryl-[acp] methyl ester + NADPH + H+ <=> 3-Hydroxyglutaryl-[acp] methyl ester + NADP+ (R10116, EC 1.1.1.100). Catalysed by 3-oxoacyl-[acyl-carrier protein] reductase: JMB28_08325, JMB28_08545, fabG (JMB28_08585).
(4) 3-Hydroxyglutaryl-[acp] methyl ester => Enoylglutaryl-[acp] methyl ester. 3-Hydroxyglutaryl-[acp] methyl ester <=> Enoylglutaryl-[acp] methyl ester + H2O (R10117, EC 4.2.1.59). Catalysed by 3-hydroxyacyl-[acyl-carrier-protein] dehydratase: fabZ (JMB28_04640).
(5) Enoylglutaryl-[acp] methyl ester => Glutaryl-[acp] methyl ester. Enoylglutaryl-[acp] methyl ester + NADPH + H+ <=> Glutaryl-[acp] methyl ester + NADP+ (R10118, EC 1.3.1.10). Catalysed by enoyl-[acyl-carrier protein] reductase I: fabI (JMB28_09630).
(6) Glutaryl-[acp] methyl ester => 3-Ketopimeloyl-[acp] methyl ester. Glutaryl-[acp] methyl ester + Malonyl-[acyl-carrier protein] <=> 3-Ketopimeloyl-[acp] methyl ester + CO2 + Acyl-carrier protein (R10119, EC 2.3.1.179). Catalysed by 3-oxoacyl-[acyl-carrier-protein] synthase II: fabF.
(7) 3-Ketopimeloyl-[acp] methyl ester => 3-Hydroxypimeloyl-[acp] methyl ester. 3-Ketopimeloyl-[acp] methyl ester + NADPH + H+ <=> 3-Hydroxypimeloyl-[acp] methyl ester + NADP+ (R10120, EC 1.1.1.100). Catalysed by 3-oxoacyl-[acyl-carrier protein] reductase: JMB28_08325, JMB28_08545, fabG.
(8) 3-Hydroxypimeloyl-[acp] methyl ester => Enoylpimeloyl-[acp] methyl ester. 3-Hydroxypimeloyl-[acp] methyl ester <=> Enoylpimeloyl-[acp] methyl ester + H2O (R10121, EC 4.2.1.59). Catalysed by 3-hydroxyacyl-[acyl-carrier-protein] dehydratase: fabZ.
(9) Enoylpimeloyl-[acp] methyl ester => Pimeloyl-[acyl-carrier protein] methyl ester. Enoylpimeloyl-[acp] methyl ester + NADPH + H+ <=> Pimeloyl-[acyl-carrier protein] methyl ester + NADP+ (R10122, EC 1.3.1.10). Catalysed by enoyl-[acyl-carrier protein] reductase I: fabI.
(10) Pimeloyl-[acyl-carrier protein] methyl ester => Pimeloyl-[acyl-carrier protein]. Reaction R09725.

[Reaction sequence 15 (genes listed for only part of it)]
(1) Sulfur-carrier protein => Adenylyl-[sulfur-carrier protein]. Sulfur-carrier protein + ATP <=> Adenylyl-[sulfur-carrier protein] + Diphosphate (R07459, EC 2.7.7.73). Catalysed by sulfur carrier protein ThiS adenylyltransferase: JMB28_01270.
(2) Adenylyl-[sulfur-carrier protein] => Thiocarboxy-[sulfur-carrier protein]. [Enzyme]-S-sulfanylcysteine + Adenylyl-[sulfur-carrier protein] + Reduced acceptor <=> AMP + Thiocarboxy-[sulfur-carrier protein] + [Enzyme]-cysteine + Acceptor (R07461, EC 2.8.1.4). Catalysed by tRNA uracil 4-sulfurtransferase: thiI (JMB28_06160).
(3) New starting compound: Glycine => Iminoglycine. Glycine + Oxygen <=> Iminoglycine + Hydrogen peroxide (R07463, EC 1.4.3.19). Catalysed by glycine oxidase: JMB28_01255.
(4) 1-Deoxy-D-xylulose 5-phosphate + Iminoglycine + Thiocarboxy-[sulfur-carrier protein] => 2-[(2R,5Z)-2-Carboxy-4-methylthiazol-5(2H)-ylidene]ethyl phosphate. 1-Deoxy-D-xylulose 5-phosphate + Iminoglycine + Thiocarboxy-[sulfur-carrier protein] <=> 2-[(2R,5Z)-2-Carboxy-4-methylthiazol-5(2H)-ylidene]ethyl phosphate + Sulfur-carrier protein + 2 H2O (R10247, EC 2.8.1.10). Catalysed by thiazole synthase: JMB28_01265.
(5) 2-[(2R,5Z)-2-Carboxy-4-methylthiazol-5(2H)-ylidene]ethyl phosphate <=> 2-(2-Carboxy-4-methylthiazol-5-yl)ethyl phosphate (R09977, EC 5.3.99.10). Catalysed by thiazole tautomerase (transcriptional regulator TenI): JMB28_01250.
(6) New starting compound: Aminoimidazole ribotide => 4-Amino-2-methyl-5-(phosphooxymethyl)pyrimidine. Reaction R03472.
(7) 4-Amino-2-methyl-5-(phosphooxymethyl)pyrimidine => 4-Amino-5-hydroxymethyl-2-methylpyrimidine diphosphate. ATP + 4-Amino-2-methyl-5-(phosphooxymethyl)pyrimidine <=> ADP + 4-Amino-5-hydroxymethyl-2-methylpyrimidine diphosphate (R04509, EC 2.7.4.7). Catalysed by hydroxymethylpyrimidine/phosphomethylpyrimidine kinase: thiD (JMB28_04665).
(8) 4-Amino-5-hydroxymethyl-2-methylpyrimidine diphosphate + 2-(2-Carboxy-4-methylthiazol-5-yl)ethyl phosphate => Thiamin monophosphate. 4-Amino-5-hydroxymethyl-2-methylpyrimidine diphosphate + 2-(2-Carboxy-4-methylthiazol-5-yl)ethyl phosphate <=> Thiamin monophosphate + Diphosphate + CO2 (R10712, EC 2.5.1.3). Catalysed by thiamine-phosphate pyrophosphorylase: JMB28_04675.
(9) Thiamin monophosphate => Thiamin diphosphate. Reaction R00617.

[Reaction sequence 16]
(1) L-Glutamine => Carbamoyl phosphate. 2 ATP + L-Glutamine + HCO3- + H2O <=> 2 ADP + Orthophosphate + L-Glutamate + Carbamoyl phosphate (R00575, EC 6.3.5.5). Catalysed by carbamoyl-phosphate synthase large subunit: carB (JMB28_08760); carbamoyl-phosphate synthase small subunit: carA (JMB28_08765).
(2) Carbamoyl phosphate => N-Carbamoyl-L-aspartate. Carbamoyl phosphate + L-Aspartate <=> Orthophosphate + N-Carbamoyl-L-aspartate (R01397, EC 2.1.3.2). Catalysed by aspartate carbamoyltransferase catalytic subunit: JMB28_08775.
(3) N-Carbamoyl-L-aspartate => (S)-Dihydroorotate. (S)-Dihydroorotate + H2O <=> N-Carbamoyl-L-aspartate (R01993, EC 3.5.2.3). Catalysed by dihydroorotase: JMB28_08770.
(4) (S)-Dihydroorotate => Orotate. (S)-Dihydroorotate + Fumarate <=> Orotate + Succinate (R01867, EC 1.3.98.1). Catalysed by dihydroorotate dehydrogenase (fumarate): JMB28_02050.
(5) Orotate + 5-Phospho-alpha-D-ribose 1-diphosphate => Orotidine 5'-phosphate. Orotidine 5'-phosphate + Diphosphate <=> Orotate + 5-Phospho-alpha-D-ribose 1-diphosphate (R01870, EC 2.4.2.10). Catalysed by orotate phosphoribosyltransferase: JMB28_08750.
(6) Orotidine 5'-phosphate => UMP. Orotidine 5'-phosphate <=> UMP + CO2 (R00965, EC 4.1.1.23). Catalysed by orotidine-5'-phosphate decarboxylase: pyrF (JMB28_08755).

[Further reactions]
* 2-Methoxy-6-all-trans-polyprenyl-1,4-benzoquinol => 5-Methoxy-2-methyl-3-(all-trans-polyprenyl)benzene-1,4-diol. S-Adenosyl-L-methionine + 2-Methoxy-6-all-trans-polyprenyl-1,4-benzoquinol <=> S-Adenosyl-L-homocysteine + 5-Methoxy-2-methyl-3-(all-trans-polyprenyl)benzene-1,4-diol (R09737, EC 2.1.1.201). Catalysed by demethylmenaquinone methyltransferase / 2-methoxy-6-polyprenyl-1,4-benzoquinol methylase: JMB28_07295.
* Nicotinate D-ribonucleotide => Deamino-NAD+. ATP + Nicotinate D-ribonucleotide <=> Diphosphate + Deamino-NAD+ (R03005, EC 2.7.7.18). Catalysed by nicotinate-nucleotide adenylyltransferase: nadD (JMB28_06725).
* Deamino-NAD+ => NAD+. ATP + Deamino-NAD+ + Ammonia <=> AMP + Diphosphate + NAD+ (R00189, EC 6.3.1.5). Catalysed by NAD+ synthase: nadE (JMB28_05110).
* D-Fructose 6-phosphate => D-Mannose 6-phosphate. D-Mannose 6-phosphate <=> D-Fructose 6-phosphate (R00772, EC 5.3.1.8). Catalysed by mannose-6-phosphate isomerase: manA (JMB28_01905), JMB28_04405.
* D-Glucose 1-phosphate => UDP-glucose. UTP + D-Glucose 1-phosphate <=> Diphosphate + UDP-glucose (R00289, EC 2.7.7.9). Catalysed by UTP--glucose-1-phosphate uridylyltransferase: galU (JMB28_10905).
* beta-D-Glucuronoside => D-Glucuronate. H2O + beta-D-Glucuronoside <=> D-Glucuronate + Alcohol (R01478, EC 3.2.1.31). Catalysed by beta-glucuronidase: uidA (JMB28_02700).
* Thiamin monophosphate => Thiamine. Thiamin monophosphate + H2O <=> Thiamine + Orthophosphate (R02135, EC 3.1.3.1). Catalysed by alkaline phosphatase: JMB28_03630.
* Thiamine => Thiamin diphosphate. ATP + Thiamine <=> AMP + Thiamin diphosphate (R00619, EC 2.7.6.2). Catalysed by thiamine pyrophosphokinase: JMB28_08640.
* Dethiobiotin => Biotin. Dethiobiotin + Sulfur donor + 2 S-Adenosyl-L-methionine + 2 e- + 2 H+ <=> Biotin + 2 L-Methionine + 2 5'-Deoxyadenosine (R01078, EC 2.8.1.6). Catalysed by biotin synthase: bioB (JMB28_13200).
* 3-Aminopropanal => beta-Alanine. 3-Aminopropanal + NAD+ + H2O <=> beta-Alanine + NADH + H+ (R00904, EC 1.2.1.3). Catalysed by aldehyde dehydrogenase (NAD+): JMB28_04525, JMB28_09565, JMB28_13225.
* [Lipoyl-carrier protein E2]-N6-octanoyl-L-lysine => Enzyme N6-(dihydrolipoyl)lysine. [Lipoyl-carrier protein E2]-N6-octanoyl-L-lysine + [Fe-S] cluster scaffold protein carrying a [4Fe-4S]2+ cluster + 2 S-Adenosyl-L-methionine + 2 Reduced [2Fe-2S] ferredoxin + 8 H+ <=> Enzyme N6-(dihydrolipoyl)lysine + [Fe-S] cluster scaffold protein + 2 Hydrogen sulfide + 4 Fe2+ + 2 L-Methionine + 2 5'-Deoxyadenosine + 2 Oxidized [2Fe-2S] ferredoxin (R12423, EC 2.8.1.8). Catalysed by lipoyl synthase: lipA.
* D-Ribose 5-phosphate + D-Glyceraldehyde 3-phosphate + L-Glutamine => Pyridoxal phosphate. D-Ribose 5-phosphate + D-Glyceraldehyde 3-phosphate + L-Glutamine <=> Pyridoxal phosphate + L-Glutamate + 3 H2O + Orthophosphate (R10089, EC 4.3.3.6). Catalysed by pyridoxal 5'-phosphate synthase pdxS subunit: pdxS (JMB28_12165); pyridoxal 5'-phosphate synthase pdxT subunit: pdxT (JMB28_12160).
* Chorismate => 4-Amino-4-deoxychorismate. Chorismate + L-Glutamine <=> 4-Amino-4-deoxychorismate + L-Glutamate (R01716, EC 2.6.1.85). Catalysed by para-aminobenzoate synthetase component II: JMB28_10835; para-aminobenzoate synthetase component I: pabB (JMB28_10830).
* 4-Amino-4-deoxychorismate => 4-Aminobenzoate. 4-Amino-4-deoxychorismate <=> 4-Aminobenzoate + Pyruvate (R05553, EC 4.1.3.38). Catalysed by 4-amino-4-deoxychorismate lyase: JMB28_10825.
* Heme => Heme O. Heme + H2O + trans,trans-Farnesyl diphosphate <=> Heme O + Diphosphate (R07411, EC 2.5.1.141). Catalysed by heme o synthase: JMB28_09090.
* Heme O => Heme A. Heme O + H2O + 2 Acceptor <=> Heme A + 2 Reduced acceptor (R07412, EC 1.17.99.9). Catalysed by heme a synthase: JMB28_09095.
* GTP => 7,8-Dihydroneopterin 3'-triphosphate. GTP + H2O <=> 7,8-Dihydroneopterin 3'-triphosphate + Formate (R00424, EC 3.5.4.16). Catalysed by GTP cyclohydrolase IB: JMB28_11625.
* 7,8-Dihydroneopterin 3'-triphosphate => 6-Pyruvoyltetrahydropterin. 7,8-Dihydroneopterin 3'-triphosphate <=> 6-Pyruvoyltetrahydropterin + Triphosphate (R04286, EC 4.2.3.12). Catalysed by 6-pyruvoyltetrahydropterin/6-carboxytetrahydropterin synthase: JMB28_02105, queD (JMB28_10845).
* 4-Methyl-5-(2-phosphooxyethyl)thiazole + 4-Amino-5-hydroxymethyl-2-methylpyrimidine diphosphate => Thiamin monophosphate. 4-Amino-5-hydroxymethyl-2-methylpyrimidine diphosphate + 4-Methyl-5-(2-phosphooxyethyl)thiazole <=> Diphosphate + Thiamin monophosphate (R03223, EC 2.5.1.3). Catalysed by thiamine-phosphate pyrophosphorylase: JMB28_04675.
* NAD+ => NADP+. ATP + NAD+ <=> ADP + NADP+ (R00104, EC 2.7.1.23). Catalysed by NAD+ kinase: JMB28_09650.
* Dihydrofolate <=> Folate. Dihydrofolate + NAD+ <=> Folate + NADH + H+ (R02235, EC 1.5.1.3). Catalysed by dihydrofolate reductase: JMB28_07485.
* Folate => Tetrahydrofolate. Tetrahydrofolate + 2 NAD+ <=> Folate + 2 NADH + 2 H+ (R00937, EC 1.5.1.3). Catalysed by dihydrofolate reductase: JMB28_07485.
* Tetrahydrofolate <=> THF-L-glutamate. ATP + Tetrahydrofolate + L-Glutamate <=> ADP + Orthophosphate + THF-L-glutamate (R00942, EC 6.3.2.17). Catalysed by dihydrofolate synthase / folylpolyglutamate synthase: JMB28_06425.
* Folate => Tetrahydrofolate. Tetrahydrofolate + 2 NADP+ <=> Folate + 2 NADPH + 2 H+ (R00940, EC 1.5.1.3). Catalysed by dihydrofolate reductase: JMB28_07485.
* Dihydrofolate <=> Folate. Dihydrofolate + NADP+ <=> Folate + NADPH + H+ (R02236, EC 1.5.1.3). Catalysed by dihydrofolate reductase: JMB28_07485.
* Thiamine => 5-(2-Hydroxyethyl)-4-methylthiazole + 4-Amino-5-hydroxymethyl-2-methylpyrimidine. Thiamine + H2O <=> 4-Amino-5-hydroxymethyl-2-methylpyrimidine + 5-(2-Hydroxyethyl)-4-methylthiazole + H+ (R02133, EC 3.5.99.2). Catalysed by thiaminase (transcriptional activator TenA): tenA (JMB28_04660).
* 4-Amino-5-hydroxymethyl-2-methylpyrimidine => 4-Amino-2-methyl-5-(phosphooxymethyl)pyrimidine. ATP + 4-Amino-5-hydroxymethyl-2-methylpyrimidine <=> ADP + 4-Amino-2-methyl-5-(phosphooxymethyl)pyrimidine (R03471, EC 2.7.1.49). Catalysed by hydroxymethylpyrimidine/phosphomethylpyrimidine kinase: thiD.
* 5-(2-Hydroxyethyl)-4-methylthiazole => 4-Methyl-5-(2-phosphooxyethyl)thiazole. ATP + 5-(2-Hydroxyethyl)-4-methylthiazole <=> ADP + 4-Methyl-5-(2-phosphooxyethyl)thiazole (R04448, EC 2.7.1.50). Catalysed by hydroxyethylthiazole kinase: thiM (JMB28_04670).
* Enzyme N6-(dihydrolipoyl)lysine <=> Enzyme N6-(lipoyl)lysine. Enzyme N6-(dihydrolipoyl)lysine + NAD+ <=> Enzyme N6-(lipoyl)lysine + NADH + H+ (R07618, EC 1.8.1.4). Catalysed by dihydrolipoyl dehydrogenase: lpdA (JMB28_07100), lpdA (JMB28_09200).
* Pyridoxal <=> Pyridoxal phosphate. ATP + Pyridoxal <=> ADP + Pyridoxal phosphate (R00174, EC 2.7.1.35). Catalysed by pyridoxine kinase: thiD (JMB28_11505).
* L-Methionine => S-Adenosyl-L-methionine. Orthophosphate + Diphosphate + S-Adenosyl-L-methionine <=> ATP + L-Methionine + H2O (R00177, EC 2.5.1.6). Catalysed by S-adenosylmethionine synthetase: JMB28_05825.
* Nicotinate => Nicotinate D-ribonucleotide. Nicotinate D-ribonucleotide + Diphosphate + ADP + Orthophosphate <=> Nicotinate + 5-Phospho-alpha-D-ribose 1-diphosphate + ATP + H2O + H+ (R01724, EC 6.3.4.21). Catalysed by nicotinate phosphoribosyltransferase: JMB28_05105.
* Pyridoxine <=> Pyridoxine phosphate. ATP + Pyridoxine <=> ADP + Pyridoxine phosphate (R01909, EC 2.7.1.35). Catalysed by pyridoxine kinase: thiD.
* L-Cysteine => [Enzyme]-S-sulfanylcysteine. [Enzyme]-cysteine + L-Cysteine <=> [Enzyme]-S-sulfanylcysteine + L-Alanine (R07460, EC 2.8.1.7). Catalysed by cysteine desulfurase: JMB28_06155, JMB28_06605.
* Octanoic acid => [Lipoyl-carrier protein E2]-N6-octanoyl-L-lysine. ATP + Octanoic acid + Lipoyl-carrier protein E2 <=> [Lipoyl-carrier protein E2]-N6-octanoyl-L-lysine + AMP + Diphosphate (R12429, EC 6.3.1.20). Catalysed by lipoate---protein ligase: JMB28_01515, JMB28_09520.
* 7,8-Dihydrobiopterin => Tetrahydrobiopterin. Tetrahydrobiopterin + NADP+ <=> 7,8-Dihydrobiopterin + NADPH + H+ (R11765, EC 1.5.1.3). Catalysed by dihydrofolate reductase: JMB28_07485.
* THF-polyglutamate <=> THF-polyglutamate. ATP + THF-polyglutamate(n) + L-Glutamate <=> ADP + Orthophosphate + THF-polyglutamate(n+1) (R04241, EC 6.3.2.17). Catalysed by dihydrofolate synthase / folylpolyglutamate synthase: JMB28_06425.

Name of this pathway: Biosynthesis of cofactors - Staphylococcus shinii
KEGG pathway spsd01240
Class: Pathway map

[Modules complete in this genome]
* Riboflavin biosynthesis, plants and bacteria, GTP => riboflavin/FMN/FAD (M00125)
* Tetrahydrofolate biosynthesis, GTP => THF (M00126)
* Adenine ribonucleotide biosynthesis, IMP => ADP,ATP (M00049)
* Pyrimidine ribonucleotide biosynthesis, UMP => UDP/UTP,CDP/CTP (M00052)
* C1-unit interconversion, prokaryotes (M00140)
* Menaquinone biosynthesis, chorismate (+ polyprenyl-PP) => menaquinol (M00116)
* Pantothenate biosynthesis, valine/L-aspartate => pantothenate (M00119)
* Coenzyme A biosynthesis, pantothenate => CoA (M00120)
* Siroheme biosynthesis, glutamyl-tRNA => siroheme (M00846)
* Lipoic acid biosynthesis, animals and bacteria, octanoyl-ACP => dihydrolipoyl-H => dihydrolipoyl-E2 (M00883)
* Molybdenum cofactor biosynthesis, GTP => molybdenum cofactor (M00880)
* Heme biosynthesis, bacteria, glutamyl-tRNA => coproporphyrin III => heme (M00926)
* Pyridoxal phosphate biosynthesis, R5P + glyceraldehyde-3P + glutamine => pyridoxal-P (M00916)
